# Probable phospholipid-transporting ATPase IG (gene ATP11C, UniProt Q8NB49, HMDBP01131); also called ATPase IQ, ATPase class VI type 11C (part 17 of 22)

Organism: Homo sapiens

## Associated metabolites
PA(20:4(5Z,8Z,11Z,14Z)/20:4(6Z,8E,10E,14Z)-2OH(5S,12R)); PA(20:4(5Z,8Z,11Z,14Z)/20:4(7E,9E,11Z,13E)-3OH(5S,6R,15S)); PA(20:4(5Z,8Z,11Z,14Z)/20:4(8Z,11Z,14Z,17Z)); PA(20:4(5Z,8Z,11Z,14Z)/20:4(8Z,11Z,14Z,17Z)-2OH(5S,6R)); PA(20:4(5Z,8Z,11Z,14Z)/20:5(5Z,8Z,10E,14Z,17Z)-OH(12)); PA(20:4(5Z,8Z,11Z,14Z)/20:5(5Z,8Z,11Z,14Z,16E)-OH(18)); PA(20:4(5Z,8Z,11Z,14Z)/20:5(5Z,8Z,11Z,14Z,16E)-OH(18R)); PA(20:4(5Z,8Z,11Z,14Z)/20:5(5Z,8Z,11Z,14Z,17Z)); PA(20:4(5Z,8Z,11Z,14Z)/20:5(6E,8Z,11Z,14Z,17Z)-OH(5)); PA(20:4(5Z,8Z,11Z,14Z)/20:5(7Z,9Z,11E,13E,17Z)-3OH(5,6,15)); PA(20:4(5Z,8Z,11Z,14Z)/22:0); PA(20:4(5Z,8Z,11Z,14Z)/22:1(13Z)); PA(20:4(5Z,8Z,11Z,14Z)/22:2(13Z,16Z)); PA(20:4(5Z,8Z,11Z,14Z)/22:4(7Z,10Z,13Z,16Z)); PA(20:4(5Z,8Z,11Z,14Z)/22:5(4Z,7Z,10Z,13Z,16Z)); PA(20:4(5Z,8Z,11Z,14Z)/22:5(4Z,7Z,10Z,13Z,19Z)-O(16,17)); PA(20:4(5Z,8Z,11Z,14Z)/22:5(7Z,10Z,13Z,16Z,19Z)); PA(20:4(5Z,8Z,11Z,14Z)/22:6(4Z,7Z,10Z,12E,16Z,19Z)-OH(14)); PA(20:4(5Z,8Z,11Z,14Z)/22:6(4Z,7Z,10Z,13E,15E,19Z)-OH(17)); PA(20:4(5Z,8Z,11Z,14Z)/22:6(4Z,7Z,10Z,13Z,16Z,19Z)); PA(20:4(5Z,8Z,11Z,14Z)/22:6(4Z,7Z,11E,13Z,15E,19Z)-2OH(10S,17)); PA(20:4(5Z,8Z,11Z,14Z)/22:6(4Z,8Z,10Z,13Z,16Z,19Z)-OH(7)); PA(20:4(5Z,8Z,11Z,14Z)/22:6(5Z,7Z,10Z,13Z,16Z,19Z)-OH(4)); PA(20:4(5Z,8Z,11Z,14Z)/22:6(5Z,8E,10Z,13Z,15E,19Z)-2OH(7S, 17S)); PA(20:4(5Z,8Z,11Z,14Z)/24:0); PA(20:4(5Z,8Z,11Z,14Z)/24:1(15Z)); PA(20:4(5Z,8Z,11Z,14Z)/5-iso PGF2VI); PA(20:4(5Z,8Z,11Z,14Z)/6 keto-PGF1alpha); PA(20:4(5Z,8Z,11Z,14Z)/LTE4); PA(20:4(5Z,8Z,11Z,14Z)/PGD1); PA(20:4(5Z,8Z,11Z,14Z)/PGD2); PA(20:4(5Z,8Z,11Z,14Z)/PGE1); PA(20:4(5Z,8Z,11Z,14Z)/PGE2); PA(20:4(5Z,8Z,11Z,14Z)/PGF1alpha); PA(20:4(5Z,8Z,11Z,14Z)/PGF2alpha); PA(20:4(5Z,8Z,11Z,14Z)/PGJ2); PA(20:4(5Z,8Z,11Z,14Z)/TXB2); PA(20:4(6E,8Z,11Z,13E)-2OH(5S,15S)/10:0); PA(20:4(6E,8Z,11Z,13E)-2OH(5S,15S)/12:0); PA(20:4(6E,8Z,11Z,13E)-2OH(5S,15S)/13:0); PA(20:4(6E,8Z,11Z,13E)-2OH(5S,15S)/14:0); PA(20:4(6E,8Z,11Z,13E)-2OH(5S,15S)/14:1(9Z)); PA(20:4(6E,8Z,11Z,13E)-2OH(5S,15S)/15:0); PA(20:4(6E,8Z,11Z,13E)-2OH(5S,15S)/16:0); PA(20:4(6E,8Z,11Z,13E)-2OH(5S,15S)/16:1(9Z)); PA(20:4(6E,8Z,11Z,13E)-2OH(5S,15S)/17:0); PA(20:4(6E,8Z,11Z,13E)-2OH(5S,15S)/18:0); PA(20:4(6E,8Z,11Z,13E)-2OH(5S,15S)/18:1(11Z)); PA(20:4(6E,8Z,11Z,13E)-2OH(5S,15S)/18:1(9Z)); PA(20:4(6E,8Z,11Z,13E)-2OH(5S,15S)/18:2(9Z,11Z)); PA(20:4(6E,8Z,11Z,13E)-2OH(5S,15S)/18:2(9Z,12Z)); PA(20:4(6E,8Z,11Z,13E)-2OH(5S,15S)/18:3(6Z,9Z,12Z)); PA(20:4(6E,8Z,11Z,13E)-2OH(5S,15S)/18:3(9Z,12Z,15Z)); PA(20:4(6E,8Z,11Z,13E)-2OH(5S,15S)/18:4(6Z,9Z,12Z,15Z)); PA(20:4(6E,8Z,11Z,13E)-2OH(5S,15S)/19:0); PA(20:4(6E,8Z,11Z,13E)-2OH(5S,15S)/19:2(10Z,13Z)); PA(20:4(6E,8Z,11Z,13E)-2OH(5S,15S)/20:0); PA(20:4(6E,8Z,11Z,13E)-2OH(5S,15S)/20:1(11Z)); PA(20:4(6E,8Z,11Z,13E)-2OH(5S,15S)/20:2(11Z,14Z)); PA(20:4(6E,8Z,11Z,13E)-2OH(5S,15S)/20:3(5Z,8Z,11Z)); PA(20:4(6E,8Z,11Z,13E)-2OH(5S,15S)/20:3(8Z,11Z,14Z)); PA(20:4(6E,8Z,11Z,13E)-2OH(5S,15S)/20:4(5Z,8Z,11Z,14Z)); PA(20:4(6E,8Z,11Z,13E)-2OH(5S,15S)/20:4(8Z,11Z,14Z,17Z)); PA(20:4(6E,8Z,11Z,13E)-2OH(5S,15S)/20:5(5Z,8Z,11Z,14Z,17Z)); PA(20:4(6E,8Z,11Z,13E)-2OH(5S,15S)/21:0); PA(20:4(6E,8Z,11Z,13E)-2OH(5S,15S)/22:0); PA(20:4(6E,8Z,11Z,13E)-2OH(5S,15S)/22:1(13Z)); PA(20:4(6E,8Z,11Z,13E)-2OH(5S,15S)/22:2(13Z,16Z)); PA(20:4(6E,8Z,11Z,13E)-2OH(5S,15S)/22:4(7Z,10Z,13Z,16Z)); PA(20:4(6E,8Z,11Z,13E)-2OH(5S,15S)/22:5(4Z,7Z,10Z,13Z,16Z)); PA(20:4(6E,8Z,11Z,13E)-2OH(5S,15S)/22:5(7Z,10Z,13Z,16Z,19Z)); PA(20:4(6E,8Z,11Z,13E)-2OH(5S,15S)/22:6(4Z,7Z,10Z,13Z,16Z,19Z)); PA(20:4(6E,8Z,11Z,13E)-2OH(5S,15S)/24:0); PA(20:4(6E,8Z,11Z,13E)-2OH(5S,15S)/24:1(15Z)); PA(20:4(6E,8Z,11Z,13E)-2OH(5S,15S)/2:0); PA(20:4(6E,8Z,11Z,13E)-2OH(5S,15S)/8:0); PA(20:4(6E,8Z,11Z,13E)-2OH(5S,15S)/a-13:0); PA(20:4(6E,8Z,11Z,13E)-2OH(5S,15S)/a-15:0); PA(20:4(6E,8Z,11Z,13E)-2OH(5S,15S)/a-17:0); PA(20:4(6E,8Z,11Z,13E)-2OH(5S,15S)/a-21:0); PA(20:4(6E,8Z,11Z,13E)-2OH(5S,15S)/a-25:0); PA(20:4(6E,8Z,11Z,13E)-2OH(5S,15S)/i-12:0); PA(20:4(6E,8Z,11Z,13E)-2OH(5S,15S)/i-13:0); PA(20:4(6E,8Z,11Z,13E)-2OH(5S,15S)/i-14:0); PA(20:4(6E,8Z,11Z,13E)-2OH(5S,15S)/i-15:0); PA(20:4(6E,8Z,11Z,13E)-2OH(5S,15S)/i-16:0); PA(20:4(6E,8Z,11Z,13E)-2OH(5S,15S)/i-17:0); PA(20:4(6E,8Z,11Z,13E)-2OH(5S,15S)/i-18:0); PA(20:4(6E,8Z,11Z,13E)-2OH(5S,15S)/i-19:0); PA(20:4(6E,8Z,11Z,13E)-2OH(5S,15S)/i-20:0); PA(20:4(6E,8Z,11Z,13E)-2OH(5S,15S)/i-21:0); PA(20:4(6E,8Z,11Z,13E)-2OH(5S,15S)/i-22:0); PA(20:4(6E,8Z,11Z,13E)-2OH(5S,15S)/i-24:0); PA(20:4(6E,8Z,11Z,13E)-2OH(5S,15S)/P-16:0); PA(20:4(6E,8Z,11Z,14Z)+=O(5)/10:0); PA(20:4(6E,8Z,11Z,14Z)+=O(5)/12:0); PA(20:4(6E,8Z,11Z,14Z)+=O(5)/13:0); PA(20:4(6E,8Z,11Z,14Z)+=O(5)/14:0); PA(20:4(6E,8Z,11Z,14Z)+=O(5)/14:1(9Z)); PA(20:4(6E,8Z,11Z,14Z)+=O(5)/15:0); PA(20:4(6E,8Z,11Z,14Z)+=O(5)/16:0); PA(20:4(6E,8Z,11Z,14Z)+=O(5)/16:1(9Z)); PA(20:4(6E,8Z,11Z,14Z)+=O(5)/17:0); PA(20:4(6E,8Z,11Z,14Z)+=O(5)/18:0); PA(20:4(6E,8Z,11Z,14Z)+=O(5)/18:1(11Z)); PA(20:4(6E,8Z,11Z,14Z)+=O(5)/18:1(9Z)); PA(20:4(6E,8Z,11Z,14Z)+=O(5)/18:2(9Z,11Z)); PA(20:4(6E,8Z,11Z,14Z)+=O(5)/18:2(9Z,12Z)); PA(20:4(6E,8Z,11Z,14Z)+=O(5)/18:3(6Z,9Z,12Z)); PA(20:4(6E,8Z,11Z,14Z)+=O(5)/18:3(9Z,12Z,15Z)); PA(20:4(6E,8Z,11Z,14Z)+=O(5)/18:4(6Z,9Z,12Z,15Z)); PA(20:4(6E,8Z,11Z,14Z)+=O(5)/19:0); PA(20:4(6E,8Z,11Z,14Z)+=O(5)/19:2(10Z,13Z)); PA(20:4(6E,8Z,11Z,14Z)+=O(5)/20:0); PA(20:4(6E,8Z,11Z,14Z)+=O(5)/20:1(11Z)); PA(20:4(6E,8Z,11Z,14Z)+=O(5)/20:2(11Z,14Z)); PA(20:4(6E,8Z,11Z,14Z)+=O(5)/20:3(5Z,8Z,11Z)); PA(20:4(6E,8Z,11Z,14Z)+=O(5)/20:3(8Z,11Z,14Z)); PA(20:4(6E,8Z,11Z,14Z)+=O(5)/20:4(5Z,8Z,11Z,14Z)); PA(20:4(6E,8Z,11Z,14Z)+=O(5)/20:4(8Z,11Z,14Z,17Z)); PA(20:4(6E,8Z,11Z,14Z)+=O(5)/20:5(5Z,8Z,11Z,14Z,17Z)); PA(20:4(6E,8Z,11Z,14Z)+=O(5)/21:0); PA(20:4(6E,8Z,11Z,14Z)+=O(5)/22:0); PA(20:4(6E,8Z,11Z,14Z)+=O(5)/22:1(13Z)); PA(20:4(6E,8Z,11Z,14Z)+=O(5)/22:2(13Z,16Z)); PA(20:4(6E,8Z,11Z,14Z)+=O(5)/22:4(7Z,10Z,13Z,16Z)); PA(20:4(6E,8Z,11Z,14Z)+=O(5)/22:5(4Z,7Z,10Z,13Z,16Z)); PA(20:4(6E,8Z,11Z,14Z)+=O(5)/22:5(7Z,10Z,13Z,16Z,19Z)); PA(20:4(6E,8Z,11Z,14Z)+=O(5)/22:6(4Z,7Z,10Z,13Z,16Z,19Z)); PA(20:4(6E,8Z,11Z,14Z)+=O(5)/24:0); PA(20:4(6E,8Z,11Z,14Z)+=O(5)/24:1(15Z)); PA(20:4(6E,8Z,11Z,14Z)+=O(5)/2:0); PA(20:4(6E,8Z,11Z,14Z)+=O(5)/8:0); PA(20:4(6E,8Z,11Z,14Z)+=O(5)/a-13:0); PA(20:4(6E,8Z,11Z,14Z)+=O(5)/a-15:0); PA(20:4(6E,8Z,11Z,14Z)+=O(5)/a-17:0); PA(20:4(6E,8Z,11Z,14Z)+=O(5)/a-21:0); PA(20:4(6E,8Z,11Z,14Z)+=O(5)/a-25:0); PA(20:4(6E,8Z,11Z,14Z)+=O(5)/i-12:0); PA(20:4(6E,8Z,11Z,14Z)+=O(5)/i-13:0); PA(20:4(6E,8Z,11Z,14Z)+=O(5)/i-14:0); PA(20:4(6E,8Z,11Z,14Z)+=O(5)/i-15:0); PA(20:4(6E,8Z,11Z,14Z)+=O(5)/i-16:0); PA(20:4(6E,8Z,11Z,14Z)+=O(5)/i-17:0); PA(20:4(6E,8Z,11Z,14Z)+=O(5)/i-18:0); PA(20:4(6E,8Z,11Z,14Z)+=O(5)/i-19:0); PA(20:4(6E,8Z,11Z,14Z)+=O(5)/i-20:0); PA(20:4(6E,8Z,11Z,14Z)+=O(5)/i-21:0); PA(20:4(6E,8Z,11Z,14Z)+=O(5)/i-22:0); PA(20:4(6E,8Z,11Z,14Z)+=O(5)/i-24:0); PA(20:4(6E,8Z,11Z,14Z)+=O(5)/P-16:0); PA(20:4(6E,8Z,11Z,14Z)-OH(5S)/10:0); PA(20:4(6E,8Z,11Z,14Z)-OH(5S)/12:0); PA(20:4(6E,8Z,11Z,14Z)-OH(5S)/13:0); PA(20:4(6E,8Z,11Z,14Z)-OH(5S)/14:0); PA(20:4(6E,8Z,11Z,14Z)-OH(5S)/14:1(9Z)); PA(20:4(6E,8Z,11Z,14Z)-OH(5S)/15:0); PA(20:4(6E,8Z,11Z,14Z)-OH(5S)/16:0); PA(20:4(6E,8Z,11Z,14Z)-OH(5S)/16:1(9Z)); PA(20:4(6E,8Z,11Z,14Z)-OH(5S)/17:0); PA(20:4(6E,8Z,11Z,14Z)-OH(5S)/18:0); PA(20:4(6E,8Z,11Z,14Z)-OH(5S)/18:1(11Z)); PA(20:4(6E,8Z,11Z,14Z)-OH(5S)/18:1(9Z)); PA(20:4(6E,8Z,11Z,14Z)-OH(5S)/18:2(9Z,11Z)); PA(20:4(6E,8Z,11Z,14Z)-OH(5S)/18:2(9Z,12Z)); PA(20:4(6E,8Z,11Z,14Z)-OH(5S)/18:3(6Z,9Z,12Z)); PA(20:4(6E,8Z,11Z,14Z)-OH(5S)/18:3(9Z,12Z,15Z)); PA(20:4(6E,8Z,11Z,14Z)-OH(5S)/18:4(6Z,9Z,12Z,15Z)); PA(20:4(6E,8Z,11Z,14Z)-OH(5S)/19:0); PA(20:4(6E,8Z,11Z,14Z)-OH(5S)/19:2(10Z,13Z)); PA(20:4(6E,8Z,11Z,14Z)-OH(5S)/20:0); PA(20:4(6E,8Z,11Z,14Z)-OH(5S)/20:1(11Z)); PA(20:4(6E,8Z,11Z,14Z)-OH(5S)/20:2(11Z,14Z)); PA(20:4(6E,8Z,11Z,14Z)-OH(5S)/20:3(5Z,8Z,11Z)); PA(20:4(6E,8Z,11Z,14Z)-OH(5S)/20:3(8Z,11Z,14Z)); PA(20:4(6E,8Z,11Z,14Z)-OH(5S)/20:4(5Z,8Z,11Z,14Z)); PA(20:4(6E,8Z,11Z,14Z)-OH(5S)/20:4(8Z,11Z,14Z,17Z)); PA(20:4(6E,8Z,11Z,14Z)-OH(5S)/20:5(5Z,8Z,11Z,14Z,17Z)); PA(20:4(6E,8Z,11Z,14Z)-OH(5S)/21:0); PA(20:4(6E,8Z,11Z,14Z)-OH(5S)/22:0); PA(20:4(6E,8Z,11Z,14Z)-OH(5S)/22:1(13Z)); PA(20:4(6E,8Z,11Z,14Z)-OH(5S)/22:2(13Z,16Z)); PA(20:4(6E,8Z,11Z,14Z)-OH(5S)/22:4(7Z,10Z,13Z,16Z)); PA(20:4(6E,8Z,11Z,14Z)-OH(5S)/22:5(4Z,7Z,10Z,13Z,16Z)); PA(20:4(6E,8Z,11Z,14Z)-OH(5S)/22:5(7Z,10Z,13Z,16Z,19Z)); PA(20:4(6E,8Z,11Z,14Z)-OH(5S)/22:6(4Z,7Z,10Z,13Z,16Z,19Z)); PA(20:4(6E,8Z,11Z,14Z)-OH(5S)/24:0); PA(20:4(6E,8Z,11Z,14Z)-OH(5S)/24:1(15Z)); PA(20:4(6E,8Z,11Z,14Z)-OH(5S)/2:0); PA(20:4(6E,8Z,11Z,14Z)-OH(5S)/8:0); PA(20:4(6E,8Z,11Z,14Z)-OH(5S)/a-13:0); PA(20:4(6E,8Z,11Z,14Z)-OH(5S)/a-15:0); PA(20:4(6E,8Z,11Z,14Z)-OH(5S)/a-17:0); PA(20:4(6E,8Z,11Z,14Z)-OH(5S)/a-21:0); PA(20:4(6E,8Z,11Z,14Z)-OH(5S)/a-25:0); PA(20:4(6E,8Z,11Z,14Z)-OH(5S)/i-12:0); PA(20:4(6E,8Z,11Z,14Z)-OH(5S)/i-13:0); PA(20:4(6E,8Z,11Z,14Z)-OH(5S)/i-14:0); PA(20:4(6E,8Z,11Z,14Z)-OH(5S)/i-15:0); PA(20:4(6E,8Z,11Z,14Z)-OH(5S)/i-16:0); PA(20:4(6E,8Z,11Z,14Z)-OH(5S)/i-17:0); PA(20:4(6E,8Z,11Z,14Z)-OH(5S)/i-18:0); PA(20:4(6E,8Z,11Z,14Z)-OH(5S)/i-19:0); PA(20:4(6E,8Z,11Z,14Z)-OH(5S)/i-20:0); PA(20:4(6E,8Z,11Z,14Z)-OH(5S)/i-21:0); PA(20:4(6E,8Z,11Z,14Z)-OH(5S)/i-22:0); PA(20:4(6E,8Z,11Z,14Z)-OH(5S)/i-24:0); PA(20:4(6E,8Z,11Z,14Z)-OH(5S)/P-16:0); PA(20:4(6Z,8E,10E,14Z)-2OH(5S,12R)/10:0); PA(20:4(6Z,8E,10E,14Z)-2OH(5S,12R)/12:0); PA(20:4(6Z,8E,10E,14Z)-2OH(5S,12R)/13:0); PA(20:4(6Z,8E,10E,14Z)-2OH(5S,12R)/14:0); PA(20:4(6Z,8E,10E,14Z)-2OH(5S,12R)/14:1(9Z)); PA(20:4(6Z,8E,10E,14Z)-2OH(5S,12R)/15:0); PA(20:4(6Z,8E,10E,14Z)-2OH(5S,12R)/16:0); PA(20:4(6Z,8E,10E,14Z)-2OH(5S,12R)/16:1(9Z)); PA(20:4(6Z,8E,10E,14Z)-2OH(5S,12R)/17:0); PA(20:4(6Z,8E,10E,14Z)-2OH(5S,12R)/18:0); PA(20:4(6Z,8E,10E,14Z)-2OH(5S,12R)/18:1(11Z)); PA(20:4(6Z,8E,10E,14Z)-2OH(5S,12R)/18:1(9Z)); PA(20:4(6Z,8E,10E,14Z)-2OH(5S,12R)/18:2(9Z,11Z)); PA(20:4(6Z,8E,10E,14Z)-2OH(5S,12R)/18:2(9Z,12Z)); PA(20:4(6Z,8E,10E,14Z)-2OH(5S,12R)/18:3(6Z,9Z,12Z)); PA(20:4(6Z,8E,10E,14Z)-2OH(5S,12R)/18:3(9Z,12Z,15Z)); PA(20:4(6Z,8E,10E,14Z)-2OH(5S,12R)/18:4(6Z,9Z,12Z,15Z)); PA(20:4(6Z,8E,10E,14Z)-2OH(5S,12R)/19:0); PA(20:4(6Z,8E,10E,14Z)-2OH(5S,12R)/19:2(10Z,13Z)); PA(20:4(6Z,8E,10E,14Z)-2OH(5S,12R)/20:0); PA(20:4(6Z,8E,10E,14Z)-2OH(5S,12R)/20:1(11Z)); PA(20:4(6Z,8E,10E,14Z)-2OH(5S,12R)/20:2(11Z,14Z)); PA(20:4(6Z,8E,10E,14Z)-2OH(5S,12R)/20:3(5Z,8Z,11Z)); PA(20:4(6Z,8E,10E,14Z)-2OH(5S,12R)/20:3(8Z,11Z,14Z)); PA(20:4(6Z,8E,10E,14Z)-2OH(5S,12R)/20:4(5Z,8Z,11Z,14Z)); PA(20:4(6Z,8E,10E,14Z)-2OH(5S,12R)/20:4(8Z,11Z,14Z,17Z)); PA(20:4(6Z,8E,10E,14Z)-2OH(5S,12R)/20:5(5Z,8Z,11Z,14Z,17Z)); PA(20:4(6Z,8E,10E,14Z)-2OH(5S,12R)/21:0); PA(20:4(6Z,8E,10E,14Z)-2OH(5S,12R)/22:0); PA(20:4(6Z,8E,10E,14Z)-2OH(5S,12R)/22:1(13Z)); PA(20:4(6Z,8E,10E,14Z)-2OH(5S,12R)/22:2(13Z,16Z)); PA(20:4(6Z,8E,10E,14Z)-2OH(5S,12R)/22:4(7Z,10Z,13Z,16Z)); PA(20:4(6Z,8E,10E,14Z)-2OH(5S,12R)/22:5(4Z,7Z,10Z,13Z,16Z)); PA(20:4(6Z,8E,10E,14Z)-2OH(5S,12R)/22:5(7Z,10Z,13Z,16Z,19Z)); PA(20:4(6Z,8E,10E,14Z)-2OH(5S,12R)/22:6(4Z,7Z,10Z,13Z,16Z,19Z)); PA(20:4(6Z,8E,10E,14Z)-2OH(5S,12R)/24:0); PA(20:4(6Z,8E,10E,14Z)-2OH(5S,12R)/24:1(15Z)); PA(20:4(6Z,8E,10E,14Z)-2OH(5S,12R)/2:0); PA(20:4(6Z,8E,10E,14Z)-2OH(5S,12R)/8:0); PA(20:4(6Z,8E,10E,14Z)-2OH(5S,12R)/a-13:0); PA(20:4(6Z,8E,10E,14Z)-2OH(5S,12R)/a-15:0); PA(20:4(6Z,8E,10E,14Z)-2OH(5S,12R)/a-17:0); PA(20:4(6Z,8E,10E,14Z)-2OH(5S,12R)/a-21:0); PA(20:4(6Z,8E,10E,14Z)-2OH(5S,12R)/a-25:0); PA(20:4(6Z,8E,10E,14Z)-2OH(5S,12R)/i-12:0); PA(20:4(6Z,8E,10E,14Z)-2OH(5S,12R)/i-13:0); PA(20:4(6Z,8E,10E,14Z)-2OH(5S,12R)/i-14:0); PA(20:4(6Z,8E,10E,14Z)-2OH(5S,12R)/i-15:0); PA(20:4(6Z,8E,10E,14Z)-2OH(5S,12R)/i-16:0); PA(20:4(6Z,8E,10E,14Z)-2OH(5S,12R)/i-17:0); PA(20:4(6Z,8E,10E,14Z)-2OH(5S,12R)/i-18:0); PA(20:4(6Z,8E,10E,14Z)-2OH(5S,12R)/i-19:0); PA(20:4(6Z,8E,10E,14Z)-2OH(5S,12R)/i-20:0); PA(20:4(6Z,8E,10E,14Z)-2OH(5S,12R)/i-21:0); PA(20:4(6Z,8E,10E,14Z)-2OH(5S,12R)/i-22:0); PA(20:4(6Z,8E,10E,14Z)-2OH(5S,12R)/i-24:0); PA(20:4(6Z,8E,10E,14Z)-2OH(5S,12R)/P-16:0); PA(20:4(7E,9E,11Z,13E)-3OH(5S,6R,15S)/10:0); PA(20:4(7E,9E,11Z,13E)-3OH(5S,6R,15S)/12:0); PA(20:4(7E,9E,11Z,13E)-3OH(5S,6R,15S)/13:0); PA(20:4(7E,9E,11Z,13E)-3OH(5S,6R,15S)/14:0); PA(20:4(7E,9E,11Z,13E)-3OH(5S,6R,15S)/14:1(9Z)); PA(20:4(7E,9E,11Z,13E)-3OH(5S,6R,15S)/15:0); PA(20:4(7E,9E,11Z,13E)-3OH(5S,6R,15S)/16:0); PA(20:4(7E,9E,11Z,13E)-3OH(5S,6R,15S)/16:1(9Z)); PA(20:4(7E,9E,11Z,13E)-3OH(5S,6R,15S)/17:0); PA(20:4(7E,9E,11Z,13E)-3OH(5S,6R,15S)/18:0); PA(20:4(7E,9E,11Z,13E)-3OH(5S,6R,15S)/18:1(11Z)); PA(20:4(7E,9E,11Z,13E)-3OH(5S,6R,15S)/18:1(9Z)); PA(20:4(7E,9E,11Z,13E)-3OH(5S,6R,15S)/18:2(9Z,11Z)); PA(20:4(7E,9E,11Z,13E)-3OH(5S,6R,15S)/18:2(9Z,12Z)); PA(20:4(7E,9E,11Z,13E)-3OH(5S,6R,15S)/18:3(6Z,9Z,12Z)); PA(20:4(7E,9E,11Z,13E)-3OH(5S,6R,15S)/18:3(9Z,12Z,15Z)); PA(20:4(7E,9E,11Z,13E)-3OH(5S,6R,15S)/18:4(6Z,9Z,12Z,15Z)); PA(20:4(7E,9E,11Z,13E)-3OH(5S,6R,15S)/19:0); PA(20:4(7E,9E,11Z,13E)-3OH(5S,6R,15S)/19:2(10Z,13Z)); PA(20:4(7E,9E,11Z,13E)-3OH(5S,6R,15S)/20:0); PA(20:4(7E,9E,11Z,13E)-3OH(5S,6R,15S)/20:1(11Z)); PA(20:4(7E,9E,11Z,13E)-3OH(5S,6R,15S)/20:2(11Z,14Z)); PA(20:4(7E,9E,11Z,13E)-3OH(5S,6R,15S)/20:3(5Z,8Z,11Z)); PA(20:4(7E,9E,11Z,13E)-3OH(5S,6R,15S)/20:3(8Z,11Z,14Z)); PA(20:4(7E,9E,11Z,13E)-3OH(5S,6R,15S)/20:4(5Z,8Z,11Z,14Z)); PA(20:4(7E,9E,11Z,13E)-3OH(5S,6R,15S)/20:4(8Z,11Z,14Z,17Z)); PA(20:4(7E,9E,11Z,13E)-3OH(5S,6R,15S)/20:5(5Z,8Z,11Z,14Z,17Z)); PA(20:4(7E,9E,11Z,13E)-3OH(5S,6R,15S)/21:0); PA(20:4(7E,9E,11Z,13E)-3OH(5S,6R,15S)/22:0); PA(20:4(7E,9E,11Z,13E)-3OH(5S,6R,15S)/22:1(13Z)); PA(20:4(7E,9E,11Z,13E)-3OH(5S,6R,15S)/22:2(13Z,16Z)); PA(20:4(7E,9E,11Z,13E)-3OH(5S,6R,15S)/22:4(7Z,10Z,13Z,16Z)); PA(20:4(7E,9E,11Z,13E)-3OH(5S,6R,15S)/22:5(4Z,7Z,10Z,13Z,16Z)); PA(20:4(7E,9E,11Z,13E)-3OH(5S,6R,15S)/22:5(7Z,10Z,13Z,16Z,19Z)); PA(20:4(7E,9E,11Z,13E)-3OH(5S,6R,15S)/22:6(4Z,7Z,10Z,13Z,16Z,19Z)); PA(20:4(7E,9E,11Z,13E)-3OH(5S,6R,15S)/24:0); PA(20:4(7E,9E,11Z,13E)-3OH(5S,6R,15S)/24:1(15Z)); PA(20:4(7E,9E,11Z,13E)-3OH(5S,6R,15S)/2:0); PA(20:4(7E,9E,11Z,13E)-3OH(5S,6R,15S)/8:0); PA(20:4(7E,9E,11Z,13E)-3OH(5S,6R,15S)/a-13:0); PA(20:4(7E,9E,11Z,13E)-3OH(5S,6R,15S)/a-15:0); PA(20:4(7E,9E,11Z,13E)-3OH(5S,6R,15S)/a-17:0); PA(20:4(7E,9E,11Z,13E)-3OH(5S,6R,15S)/a-21:0); PA(20:4(7E,9E,11Z,13E)-3OH(5S,6R,15S)/a-25:0); PA(20:4(7E,9E,11Z,13E)-3OH(5S,6R,15S)/i-12:0); PA(20:4(7E,9E,11Z,13E)-3OH(5S,6R,15S)/i-13:0); PA(20:4(7E,9E,11Z,13E)-3OH(5S,6R,15S)/i-14:0); PA(20:4(7E,9E,11Z,13E)-3OH(5S,6R,15S)/i-15:0); PA(20:4(7E,9E,11Z,13E)-3OH(5S,6R,15S)/i-16:0); PA(20:4(7E,9E,11Z,13E)-3OH(5S,6R,15S)/i-17:0); PA(20:4(7E,9E,11Z,13E)-3OH(5S,6R,15S)/i-18:0); PA(20:4(7E,9E,11Z,13E)-3OH(5S,6R,15S)/i-19:0); PA(20:4(7E,9E,11Z,13E)-3OH(5S,6R,15S)/i-20:0); PA(20:4(7E,9E,11Z,13E)-3OH(5S,6R,15S)/i-21:0); PA(20:4(7E,9E,11Z,13E)-3OH(5S,6R,15S)/i-22:0); PA(20:4(7E,9E,11Z,13E)-3OH(5S,6R,15S)/i-24:0); PA(20:4(7E,9E,11Z,13E)-3OH(5S,6R,15S)/P-16:0); PA(20:4(8Z,11Z,14Z,17Z)-2OH(5S,6R)/10:0); PA(20:4(8Z,11Z,14Z,17Z)-2OH(5S,6R)/12:0); PA(20:4(8Z,11Z,14Z,17Z)-2OH(5S,6R)/13:0); PA(20:4(8Z,11Z,14Z,17Z)-2OH(5S,6R)/14:0); PA(20:4(8Z,11Z,14Z,17Z)-2OH(5S,6R)/14:1(9Z)); PA(20:4(8Z,11Z,14Z,17Z)-2OH(5S,6R)/15:0); PA(20:4(8Z,11Z,14Z,17Z)-2OH(5S,6R)/16:0); PA(20:4(8Z,11Z,14Z,17Z)-2OH(5S,6R)/16:1(9Z)); PA(20:4(8Z,11Z,14Z,17Z)-2OH(5S,6R)/17:0); PA(20:4(8Z,11Z,14Z,17Z)-2OH(5S,6R)/18:0); PA(20:4(8Z,11Z,14Z,17Z)-2OH(5S,6R)/18:1(11Z)); PA(20:4(8Z,11Z,14Z,17Z)-2OH(5S,6R)/18:1(9Z)); PA(20:4(8Z,11Z,14Z,17Z)-2OH(5S,6R)/18:2(9Z,11Z)); PA(20:4(8Z,11Z,14Z,17Z)-2OH(5S,6R)/18:2(9Z,12Z)); PA(20:4(8Z,11Z,14Z,17Z)-2OH(5S,6R)/18:3(6Z,9Z,12Z)); PA(20:4(8Z,11Z,14Z,17Z)-2OH(5S,6R)/18:3(9Z,12Z,15Z)); PA(20:4(8Z,11Z,14Z,17Z)-2OH(5S,6R)/18:4(6Z,9Z,12Z,15Z)); PA(20:4(8Z,11Z,14Z,17Z)-2OH(5S,6R)/19:0); PA(20:4(8Z,11Z,14Z,17Z)-2OH(5S,6R)/19:2(10Z,13Z)); PA(20:4(8Z,11Z,14Z,17Z)-2OH(5S,6R)/20:0); PA(20:4(8Z,11Z,14Z,17Z)-2OH(5S,6R)/20:1(11Z)); PA(20:4(8Z,11Z,14Z,17Z)-2OH(5S,6R)/20:2(11Z,14Z)); PA(20:4(8Z,11Z,14Z,17Z)-2OH(5S,6R)/20:3(5Z,8Z,11Z)); PA(20:4(8Z,11Z,14Z,17Z)-2OH(5S,6R)/20:3(8Z,11Z,14Z)); PA(20:4(8Z,11Z,14Z,17Z)-2OH(5S,6R)/20:4(5Z,8Z,11Z,14Z)); PA(20:4(8Z,11Z,14Z,17Z)-2OH(5S,6R)/20:4(8Z,11Z,14Z,17Z)); PA(20:4(8Z,11Z,14Z,17Z)-2OH(5S,6R)/20:5(5Z,8Z,11Z,14Z,17Z)); PA(20:4(8Z,11Z,14Z,17Z)-2OH(5S,6R)/21:0); PA(20:4(8Z,11Z,14Z,17Z)-2OH(5S,6R)/22:0); PA(20:4(8Z,11Z,14Z,17Z)-2OH(5S,6R)/22:1(13Z)); PA(20:4(8Z,11Z,14Z,17Z)-2OH(5S,6R)/22:2(13Z,16Z)); PA(20:4(8Z,11Z,14Z,17Z)-2OH(5S,6R)/22:4(7Z,10Z,13Z,16Z)); PA(20:4(8Z,11Z,14Z,17Z)-2OH(5S,6R)/22:5(4Z,7Z,10Z,13Z,16Z)); PA(20:4(8Z,11Z,14Z,17Z)-2OH(5S,6R)/22:5(7Z,10Z,13Z,16Z,19Z)); PA(20:4(8Z,11Z,14Z,17Z)-2OH(5S,6R)/22:6(4Z,7Z,10Z,13Z,16Z,19Z)); PA(20:4(8Z,11Z,14Z,17Z)-2OH(5S,6R)/24:0); PA(20:4(8Z,11Z,14Z,17Z)-2OH(5S,6R)/24:1(15Z)); PA(20:4(8Z,11Z,14Z,17Z)-2OH(5S,6R)/2:0); PA(20:4(8Z,11Z,14Z,17Z)-2OH(5S,6R)/8:0); PA(20:4(8Z,11Z,14Z,17Z)-2OH(5S,6R)/a-13:0); PA(20:4(8Z,11Z,14Z,17Z)-2OH(5S,6R)/a-15:0); PA(20:4(8Z,11Z,14Z,17Z)-2OH(5S,6R)/a-17:0); PA(20:4(8Z,11Z,14Z,17Z)-2OH(5S,6R)/a-21:0); PA(20:4(8Z,11Z,14Z,17Z)-2OH(5S,6R)/a-25:0); PA(20:4(8Z,11Z,14Z,17Z)-2OH(5S,6R)/i-12:0); PA(20:4(8Z,11Z,14Z,17Z)-2OH(5S,6R)/i-13:0); PA(20:4(8Z,11Z,14Z,17Z)-2OH(5S,6R)/i-14:0); PA(20:4(8Z,11Z,14Z,17Z)-2OH(5S,6R)/i-15:0); PA(20:4(8Z,11Z,14Z,17Z)-2OH(5S,6R)/i-16:0); PA(20:4(8Z,11Z,14Z,17Z)-2OH(5S,6R)/i-17:0); PA(20:4(8Z,11Z,14Z,17Z)-2OH(5S,6R)/i-18:0); PA(20:4(8Z,11Z,14Z,17Z)-2OH(5S,6R)/i-19:0); PA(20:4(8Z,11Z,14Z,17Z)-2OH(5S,6R)/i-20:0); PA(20:4(8Z,11Z,14Z,17Z)-2OH(5S,6R)/i-21:0); PA(20:4(8Z,11Z,14Z,17Z)-2OH(5S,6R)/i-22:0); PA(20:4(8Z,11Z,14Z,17Z)-2OH(5S,6R)/i-24:0); PA(20:4(8Z,11Z,14Z,17Z)-2OH(5S,6R)/P-16:0); PA(20:4(8Z,11Z,14Z,17Z)/14:0); PA(20:4(8Z,11Z,14Z,17Z)/14:1(9Z)); PA(20:4(8Z,11Z,14Z,17Z)/15:0); PA(20:4(8Z,11Z,14Z,17Z)/16:0); PA(20:4(8Z,11Z,14Z,17Z)/16:1(9Z)); PA(20:4(8Z,11Z,14Z,17Z)/18:0); PA(20:4(8Z,11Z,14Z,17Z)/18:1(11Z)); PA(20:4(8Z,11Z,14Z,17Z)/18:1(12Z)-2OH(9,10)); PA(20:4(8Z,11Z,14Z,17Z)/18:1(12Z)-O(9S,10R)); PA(20:4(8Z,11Z,14Z,17Z)/18:1(9Z)); PA(20:4(8Z,11Z,14Z,17Z)/18:1(9Z)-O(12,13)); PA(20:4(8Z,11Z,14Z,17Z)/18:2(10E,12Z)+=O(9)); PA(20:4(8Z,11Z,14Z,17Z)/18:2(9Z,11E)+=O(13)); PA(20:4(8Z,11Z,14Z,17Z)/18:2(9Z,12Z)); PA(20:4(8Z,11Z,14Z,17Z)/18:3(10,12,15)-OH(9)); PA(20:4(8Z,11Z,14Z,17Z)/18:3(6Z,9Z,12Z)); PA(20:4(8Z,11Z,14Z,17Z)/18:3(9,11,15)-OH(13)); PA(20:4(8Z,11Z,14Z,17Z)/18:3(9Z,12Z,15Z)); PA(20:4(8Z,11Z,14Z,17Z)/18:4(6Z,9Z,12Z,15Z)); PA(20:4(8Z,11Z,14Z,17Z)/20:0); PA(20:4(8Z,11Z,14Z,17Z)/20:1(11Z)); PA(20:4(8Z,11Z,14Z,17Z)/20:2(11Z,14Z)); PA(20:4(8Z,11Z,14Z,17Z)/20:3(5Z,11Z,14Z)-O(8,9)); PA(20:4(8Z,11Z,14Z,17Z)/20:3(5Z,8Z,11Z)); PA(20:4(8Z,11Z,14Z,17Z)/20:3(5Z,8Z,11Z)-O(14R,15S)); PA(20:4(8Z,11Z,14Z,17Z)/20:3(5Z,8Z,14Z)-O(11S,12R)); PA(20:4(8Z,11Z,14Z,17Z)/20:3(6,8,11)-OH(5)); PA(20:4(8Z,11Z,14Z,17Z)/20:3(8Z,11Z,14Z)); PA(20:4(8Z,11Z,14Z,17Z)/20:3(8Z,11Z,14Z)-2OH(5,6)); PA(20:4(8Z,11Z,14Z,17Z)/20:3(8Z,11Z,14Z)-O(5,6)); PA(20:4(8Z,11Z,14Z,17Z)/20:4(5E,8Z,12Z,14Z)-OH(11R)); PA(20:4(8Z,11Z,14Z,17Z)/20:4(5Z,7E,11Z,14Z)-OH(9)); PA(20:4(8Z,11Z,14Z,17Z)/20:4(5Z,8Z,10E,14Z)-OH(12S)); PA(20:4(8Z,11Z,14Z,17Z)/20:4(5Z,8Z,11Z,13E)+=O(15)); PA(20:4(8Z,11Z,14Z,17Z)/20:4(5Z,8Z,11Z,13E)-OH(15S)); PA(20:4(8Z,11Z,14Z,17Z)/20:4(5Z,8Z,11Z,14Z)); PA(20:4(8Z,11Z,14Z,17Z)/20:4(5Z,8Z,11Z,14Z)-OH(16R)); PA(20:4(8Z,11Z,14Z,17Z)/20:4(5Z,8Z,11Z,14Z)-OH(17)); PA(20:4(8Z,11Z,14Z,17Z)/20:4(5Z,8Z,11Z,14Z)-OH(18R)); PA(20:4(8Z,11Z,14Z,17Z)/20:4(5Z,8Z,11Z,14Z)-OH(19S)); PA(20:4(8Z,11Z,14Z,17Z)/20:4(5Z,8Z,11Z,14Z)-OH(20)); PA(20:4(8Z,11Z,14Z,17Z)/20:4(6E,8Z,11Z,13E)-2OH(5S,15S)); PA(20:4(8Z,11Z,14Z,17Z)/20:4(6E,8Z,11Z,14Z)+=O(5)); PA(20:4(8Z,11Z,14Z,17Z)/20:4(6E,8Z,11Z,14Z)-OH(5S)); PA(20:4(8Z,11Z,14Z,17Z)/20:4(6Z,8E,10E,14Z)-2OH(5S,12R)); PA(20:4(8Z,11Z,14Z,17Z)/20:4(7E,9E,11Z,13E)-3OH(5S,6R,15S)); PA(20:4(8Z,11Z,14Z,17Z)/20:4(8Z,11Z,14Z,17Z)); PA(20:4(8Z,11Z,14Z,17Z)/20:4(8Z,11Z,14Z,17Z)-2OH(5S,6R)); PA(20:4(8Z,11Z,14Z,17Z)/20:5(5Z,8Z,10E,14Z,17Z)-OH(12)); PA(20:4(8Z,11Z,14Z,17Z)/20:5(5Z,8Z,11Z,14Z,16E)-OH(18)); PA(20:4(8Z,11Z,14Z,17Z)/20:5(5Z,8Z,11Z,14Z,16E)-OH(18R)); PA(20:4(8Z,11Z,14Z,17Z)/20:5(5Z,8Z,11Z,14Z,17Z)); PA(20:4(8Z,11Z,14Z,17Z)/20:5(6E,8Z,11Z,14Z,17Z)-OH(5)); PA(20:4(8Z,11Z,14Z,17Z)/20:5(7Z,9Z,11E,13E,17Z)-3OH(5,6,15)); PA(20:4(8Z,11Z,14Z,17Z)/22:0); PA(20:4(8Z,11Z,14Z,17Z)/22:1(13Z)); PA(20:4(8Z,11Z,14Z,17Z)/22:2(13Z,16Z)); PA(20:4(8Z,11Z,14Z,17Z)/22:4(7Z,10Z,13Z,16Z)); PA(20:4(8Z,11Z,14Z,17Z)/22:5(4Z,7Z,10Z,13Z,16Z)); PA(20:4(8Z,11Z,14Z,17Z)/22:5(4Z,7Z,10Z,13Z,19Z)-O(16,17)); PA(20:4(8Z,11Z,14Z,17Z)/22:5(7Z,10Z,13Z,16Z,19Z)); PA(20:4(8Z,11Z,14Z,17Z)/22:6(4Z,7Z,10Z,12E,16Z,19Z)-OH(14)); PA(20:4(8Z,11Z,14Z,17Z)/22:6(4Z,7Z,10Z,13E,15E,19Z)-OH(17)); PA(20:4(8Z,11Z,14Z,17Z)/22:6(4Z,7Z,10Z,13Z,16Z,19Z)); PA(20:4(8Z,11Z,14Z,17Z)/22:6(4Z,7Z,11E,13Z,15E,19Z)-2OH(10S,17)); PA(20:4(8Z,11Z,14Z,17Z)/22:6(4Z,8Z,10Z,13Z,16Z,19Z)-OH(7)); PA(20:4(8Z,11Z,14Z,17Z)/22:6(5Z,7Z,10Z,13Z,16Z,19Z)-OH(4)); PA(20:4(8Z,11Z,14Z,17Z)/22:6(5Z,8E,10Z,13Z,15E,19Z)-2OH(7S, 17S)); PA(20:4(8Z,11Z,14Z,17Z)/24:0); PA(20:4(8Z,11Z,14Z,17Z)/24:1(15Z)); PA(20:4(8Z,11Z,14Z,17Z)/5-iso PGF2VI); PA(20:4(8Z,11Z,14Z,17Z)/6 keto-PGF1alpha); PA(20:4(8Z,11Z,14Z,17Z)/LTE4); PA(20:4(8Z,11Z,14Z,17Z)/PGD1); PA(20:4(8Z,11Z,14Z,17Z)/PGD2); PA(20:4(8Z,11Z,14Z,17Z)/PGE1); PA(20:4(8Z,11Z,14Z,17Z)/PGE2); PA(20:4(8Z,11Z,14Z,17Z)/PGF1alpha); PA(20:4(8Z,11Z,14Z,17Z)/PGF2alpha); PA(20:4(8Z,11Z,14Z,17Z)/PGJ2); PA(20:4(8Z,11Z,14Z,17Z)/TXB2); PA(20:5(5Z,8Z,10E,14Z,17Z)-OH(12)/10:0); PA(20:5(5Z,8Z,10E,14Z,17Z)-OH(12)/12:0); PA(20:5(5Z,8Z,10E,14Z,17Z)-OH(12)/13:0); PA(20:5(5Z,8Z,10E,14Z,17Z)-OH(12)/14:0); PA(20:5(5Z,8Z,10E,14Z,17Z)-OH(12)/14:1(9Z)); PA(20:5(5Z,8Z,10E,14Z,17Z)-OH(12)/15:0); PA(20:5(5Z,8Z,10E,14Z,17Z)-OH(12)/16:0); PA(20:5(5Z,8Z,10E,14Z,17Z)-OH(12)/16:1(9Z)); PA(20:5(5Z,8Z,10E,14Z,17Z)-OH(12)/17:0); PA(20:5(5Z,8Z,10E,14Z,17Z)-OH(12)/18:0); PA(20:5(5Z,8Z,10E,14Z,17Z)-OH(12)/18:1(11Z)); PA(20:5(5Z,8Z,10E,14Z,17Z)-OH(12)/18:1(9Z)); PA(20:5(5Z,8Z,10E,14Z,17Z)-OH(12)/18:2(9Z,11Z)); PA(20:5(5Z,8Z,10E,14Z,17Z)-OH(12)/18:2(9Z,12Z)); PA(20:5(5Z,8Z,10E,14Z,17Z)-OH(12)/18:3(6Z,9Z,12Z)); PA(20:5(5Z,8Z,10E,14Z,17Z)-OH(12)/18:3(9Z,12Z,15Z)); PA(20:5(5Z,8Z,10E,14Z,17Z)-OH(12)/18:4(6Z,9Z,12Z,15Z)); PA(20:5(5Z,8Z,10E,14Z,17Z)-OH(12)/19:0); PA(20:5(5Z,8Z,10E,14Z,17Z)-OH(12)/19:2(10Z,13Z)); PA(20:5(5Z,8Z,10E,14Z,17Z)-OH(12)/20:0); PA(20:5(5Z,8Z,10E,14Z,17Z)-OH(12)/20:1(11Z)); PA(20:5(5Z,8Z,10E,14Z,17Z)-OH(12)/20:2(11Z,14Z)); PA(20:5(5Z,8Z,10E,14Z,17Z)-OH(12)/20:3(5Z,8Z,11Z)); PA(20:5(5Z,8Z,10E,14Z,17Z)-OH(12)/20:3(8Z,11Z,14Z)); PA(20:5(5Z,8Z,10E,14Z,17Z)-OH(12)/20:4(5Z,8Z,11Z,14Z)); PA(20:5(5Z,8Z,10E,14Z,17Z)-OH(12)/20:4(8Z,11Z,14Z,17Z)); PA(20:5(5Z,8Z,10E,14Z,17Z)-OH(12)/20:5(5Z,8Z,11Z,14Z,17Z)); PA(20:5(5Z,8Z,10E,14Z,17Z)-OH(12)/21:0); PA(20:5(5Z,8Z,10E,14Z,17Z)-OH(12)/22:0); PA(20:5(5Z,8Z,10E,14Z,17Z)-OH(12)/22:1(13Z)); PA(20:5(5Z,8Z,10E,14Z,17Z)-OH(12)/22:2(13Z,16Z)); PA(20:5(5Z,8Z,10E,14Z,17Z)-OH(12)/22:4(7Z,10Z,13Z,16Z)); PA(20:5(5Z,8Z,10E,14Z,17Z)-OH(12)/22:5(4Z,7Z,10Z,13Z,16Z)); PA(20:5(5Z,8Z,10E,14Z,17Z)-OH(12)/22:5(7Z,10Z,13Z,16Z,19Z)); PA(20:5(5Z,8Z,10E,14Z,17Z)-OH(12)/22:6(4Z,7Z,10Z,13Z,16Z,19Z)); PA(20:5(5Z,8Z,10E,14Z,17Z)-OH(12)/24:0); PA(20:5(5Z,8Z,10E,14Z,17Z)-OH(12)/24:1(15Z)); PA(20:5(5Z,8Z,10E,14Z,17Z)-OH(12)/2:0); PA(20:5(5Z,8Z,10E,14Z,17Z)-OH(12)/8:0); PA(20:5(5Z,8Z,10E,14Z,17Z)-OH(12)/a-13:0); PA(20:5(5Z,8Z,10E,14Z,17Z)-OH(12)/a-15:0); PA(20:5(5Z,8Z,10E,14Z,17Z)-OH(12)/a-17:0); PA(20:5(5Z,8Z,10E,14Z,17Z)-OH(12)/a-21:0); PA(20:5(5Z,8Z,10E,14Z,17Z)-OH(12)/a-25:0); PA(20:5(5Z,8Z,10E,14Z,17Z)-OH(12)/i-12:0); PA(20:5(5Z,8Z,10E,14Z,17Z)-OH(12)/i-13:0); PA(20:5(5Z,8Z,10E,14Z,17Z)-OH(12)/i-14:0); PA(20:5(5Z,8Z,10E,14Z,17Z)-OH(12)/i-15:0); PA(20:5(5Z,8Z,10E,14Z,17Z)-OH(12)/i-16:0); PA(20:5(5Z,8Z,10E,14Z,17Z)-OH(12)/i-17:0); PA(20:5(5Z,8Z,10E,14Z,17Z)-OH(12)/i-18:0); PA(20:5(5Z,8Z,10E,14Z,17Z)-OH(12)/i-19:0); PA(20:5(5Z,8Z,10E,14Z,17Z)-OH(12)/i-20:0); PA(20:5(5Z,8Z,10E,14Z,17Z)-OH(12)/i-21:0); PA(20:5(5Z,8Z,10E,14Z,17Z)-OH(12)/i-22:0); PA(20:5(5Z,8Z,10E,14Z,17Z)-OH(12)/i-24:0); PA(20:5(5Z,8Z,10E,14Z,17Z)-OH(12)/P-16:0); PA(20:5(5Z,8Z,11Z,14Z,16E)-OH(18)/10:0); PA(20:5(5Z,8Z,11Z,14Z,16E)-OH(18)/12:0); PA(20:5(5Z,8Z,11Z,14Z,16E)-OH(18)/13:0)